One subsystem of iCN718 strain model 470.2908, a genome-scale metabolic model of Acinetobacter baumannii strain 470.2908: 17 reactions and 30 genes.

reaction | equation | compartment | EC | gene rule | PMID
Aldose 1-epimerase (glucose) | D-Glucose (glc__bD_c) ⇌ D-Glucose (glc__D_c) | cytosol | - | ABAYE2829 | -
Phosphoglucomutase | D-Glucose 1-phosphate ⇌ D-Glucose 6-phosphate | cytosol | 5.4.2.2, 5.4.2.5, 5.4.2.8 | ABAYE2928 or ABAYE3800 | -
Glucose 6 phosphate isomerase | D-Glucose 6-phosphate ⇌ Beta D glucose 6 phosphate C6H11O9P | cytosol | 5.1.3.15, 5.3.1.9 | ABAYE3801 | -
Glucose 6 phosphate isomerase | Beta D glucose 6 phosphate C6H11O9P ⇌ D-Fructose 6-phosphate | cytosol | 5.3.1.9 | ABAYE3801 | -
Glucose-6-phosphate isomerase | D-Glucose 6-phosphate ⇌ D-Fructose 6-phosphate | cytosol | 5.3.1.9 | ABAYE3801 | -
Fructose-bisphosphatase | D-Fructose 1,6-bisphosphate + H2O → D-Fructose 6-phosphate + Phosphate | cytosol | 3.1.3.11 | ABAYE0899 | -
Fructose-bisphosphate aldolase | D-Fructose 1,6-bisphosphate ⇌ Dihydroxyacetone phosphate + Glyceraldehyde 3-phosphate | cytosol | 4.1.2.13 | ABAYE2088 | -
Triose-phosphate isomerase | Dihydroxyacetone phosphate ⇌ Glyceraldehyde 3-phosphate | cytosol | 5.3.1.1 | ABAYE3443 | -
Glyceraldehyde-3-phosphate dehydrogenase | Glyceraldehyde 3-phosphate + Nicotinamide adenine dinucleotide + Phosphate ⇌ 3-Phospho-D-glyceroyl phosphate + H+ + Nicotinamide adenine dinucleotide - reduced | cytosol | 1.2.1.12, 1.2.1.59 | ABAYE0958 | -
Phosphoglycerate kinase | 3-Phospho-D-glycerate + ATP C10H12N5O13P3 ⇌ 3-Phospho-D-glyceroyl phosphate + ADP C10H12N5O10P2 | cytosol | 2.7.2.3 | ABAYE2090 | -
Phosphoglycerate mutase | D-Glycerate 2-phosphate ⇌ 3-Phospho-D-glycerate | cytosol | 5.4.2.1, 5.4.2.11, 5.4.2.12 | ABAYE3537 | -
Enolase | D-Glycerate 2-phosphate ⇌ H2O + Phosphoenolpyruvate | cytosol | 4.2.1.11 | ABAYE1669 | -
Alcohol dehydrogenase (ethanol) | Ethanol + Nicotinamide adenine dinucleotide ⇌ Acetaldehyde + H+ + Nicotinamide adenine dinucleotide - reduced | cytosol | 1.1.1.1, 1.1.1.71 | ABAYE0763 or ABAYE1463 or ABAYE1522 or ABAYE1861 or p2ABAYE0004 or p3ABAYE0020 or p3ABAYE0024 | -
Aldehyde dehydrogenase (acetaldehyde, NAD) | Acetaldehyde + H2O + Nicotinamide adenine dinucleotide → Acetate + 2 H+ + Nicotinamide adenine dinucleotide - reduced | cytosol | 1.2.1.3, 1.2.1.5 | ABAYE1028 or ABAYE1460 or ABAYE2333 or ABAYE2837 | -
Acetyl-CoA synthetase | Acetate + ATP C10H12N5O13P3 + Coenzyme A ⇌ Acetyl-CoA + AMP C10H12N5O7P + Diphosphate | cytosol | 6.2.1.1 | ABAYE0179 or ABAYE1413 or ABAYE3766 | -
Pyruvate dehydrogenase (dihydrolipoamide) reversible | S-Acetyldihydrolipoamide + Coenzyme A ⇌ Acetyl-CoA + Dihydrolipoamide C8H17NOS2 | cytosol | 2.3.1.12, 2.3.1.168 | ABAYE0158 or ABAYE1946 | -
Pyruvate dehydrogenase (dihydrolipoamide dehydrogenase) reversible | Dihydrolipoamide C8H17NOS2 + Nicotinamide adenine dinucleotide → H+ + Lipoamide C8H15NOS2 + Nicotinamide adenine dinucleotide - reduced | cytosol | 1.8.1, 1.8.1.4 | ABAYE0505 or ABAYE0782 or ABAYE1945 | -

Genes: ABAYE2829, ABAYE3801, ABAYE2928, ABAYE3800, ABAYE0899, ABAYE2088, ABAYE3443, ABAYE0958, ABAYE2090, ABAYE3537, ABAYE1669, ABAYE0179, ABAYE1413, ABAYE3766, ABAYE1028, ABAYE1460, ABAYE2333, ABAYE2837, ABAYE0763, ABAYE1463, ABAYE1522, ABAYE1861, p2ABAYE0004, p3ABAYE0020, p3ABAYE0024, ABAYE0158, ABAYE1946, ABAYE0505, ABAYE0782, ABAYE1945

Subsystem: Glycolysis/ Gluconeogenesis